One subsystem of 1531.0 (lanl/friendlyNets), a genome-scale metabolic model of Enterocloster clostridioformis: 10 reactions and 3 genes.
The model file names no subsystems; reactions are grouped by the subsystem or pathway that their identifiers have in BiGG, VMH, KEGG or MetaCyc, so a group may be only a fragment of its pathway.

- S-Adenosyl-L-methionine + Malonyl-acyl-carrierprotein- → S-Adenosyl-homocysteine + Malonyl-acp-methyl-ester in the cytosol. rxn41452_c0 (EC 2.1.1.197), no gene assigned.
- Malonyl-acp-methyl-ester + Malonyl-acyl-carrierprotein- ⇌ CO2 + ACP + 3-Ketoglutaryl-ACP-methyl-ester in the cytosol. 3-oxo-glutaryl-[acp] methyl ester synthase, encoded by QIX92090.1.
- 3-Ketoglutaryl-ACP-methyl-ester + NADPH + H+ ⇌ 3-Hydroxyglutaryl-ACP-methyl-ester + NADP in the cytosol. 3-oxo-glutaryl-[acp] methyl ester reductase (EC 1.1.1.100), encoded by QIX92089.1.
- 3-Hydroxyglutaryl-ACP-methyl-ester → Enoylglutaryl-ACP-methyl-esters + H2O in the cytosol. RXN-11477 (EC 4.2.1.59), encoded by QIX92092.1.
- NADPH + H+ + Enoylglutaryl-ACP-methyl-esters → Glutaryl-ACP-methyl-esters + NADP in the cytosol. RXN-11478 (EC 1.3.1.10), no gene assigned.
- Malonyl-acyl-carrierprotein- + Glutaryl-ACP-methyl-esters → CO2 + ACP + 3-Ketopimeloyl-ACP-methyl-esters in the cytosol. RXN-11479 (EC 2.3.1.41), no gene assigned.
- 3-Ketopimeloyl-ACP-methyl-esters + NADPH + H+ ⇌ NADP + 3-hydroxypimeloyl-ACP-methyl-esters in the cytosol. 3-oxo-pimeloyl-[acp] methyl ester reductase (EC 1.1.1.100), encoded by QIX92089.1.
- 3-hydroxypimeloyl-ACP-methyl-esters → Enoylpimeloyl-ACP-methyl-esters + H2O in the cytosol. RXN-11481 (EC 4.2.1.59), encoded by QIX92092.1.
- NADPH + H+ + Enoylpimeloyl-ACP-methyl-esters → NADP + O-[S-(6-methoxycarbonylhexanoyl)pantetheine-4'-phosphoryl]-L-serine(1-) residue in the cytosol. RXN-11482 (EC 1.3.1.10), no gene assigned.
- 2 S-Adenosyl-L-methionine + L-Cysteine + Dethiobiotin → L-Alanine + 2 L-Methionine + BIOT + 2 5'-Deoxyadenosine in the cytosol. biotin synthase (EC 2.8.1.6), no gene assigned.

Genes: QIX92089.1, QIX92092.1, QIX92090.1

Subsystem: biotin biosynthesis I